Membrane Lipid Metabolism in an organism or community that the file does not name
Subsystem of SRR9221913.asm1 (Gibbons-Lab/2021_microbiome_course_data), a genome-scale metabolic model of an organism or community that the file does not name. It holds 39 reactions and 14 genes.
The model file names no subsystems; reactions are grouped by the subsystem or pathway that their identifiers have in BiGG, VMH, KEGG or MetaCyc, so a group may be only a fragment of its pathway.

1. Acyl-CoA dehydrogenase (hexanoyl-CoA) (ACOAD2f), EC 1.3.99.3
   FAD + Hexanoyl-CoA (n-C6:0CoA) ⇌ FADH2 + Trans-Hex-2-enoyl-CoA  (cytosol)
   Genes: k141_49_58
   MetaNetX MNXR95303

2. 3-hydroxyacyl-CoA dehydratase (3-hydroxyhexanoyl-CoA) (ECOAH2), EC 4.2.1.17, 4.2.1.74
   (S)-3-Hydroxyhexanoyl-CoA ⇌ H2O + Trans-Hex-2-enoyl-CoA  (cytosol)
   Genes: k141_58_474
   Rhea 30547, 30548; KEGG R04749; MetaNetX MNXR97886

3. Acyl-CoA dehydrogenase (octanoyl-CoA) (ACOAD3f), EC 1.3.3.6, 1.3.8.7, 1.3.8.8, 1.3.99.-, 1.3.99.3
   FAD + Octanoyl-CoA (n-C8:0CoA) ⇌ FADH2 + Trans-Oct-2-enoyl-CoA  (cytosol)
   Genes: k141_49_58
   Rhea 30943, 30944; KEGG R03777; MetaNetX MNXR95304

4. 3-hydroxyacyl-CoA dehydratase (3-hydroxyoctanoyl-CoA) (ECOAH3), EC 4.2.1.17, 4.2.1.74
   (S)-3-Hydroxyoctanoyl-CoA ⇌ H2O + Trans-Oct-2-enoyl-CoA  (cytosol)
   Genes: k141_58_474
   Rhea 31199, 31200; KEGG R04746; MetaNetX MNXR97888

5. Acyl-CoA dehydrogenase (decanoyl-CoA) (ACOAD4f), EC 1.3.99.3
   Decanoyl-CoA (n-C10:0CoA) + FAD ⇌ Trans-Dec-2-enoyl-CoA + FADH2  (cytosol)
   Genes: k141_49_58
   MetaNetX MNXR95298

6. 3-hydroxyacyl-CoA dehydratase (3-hydroxydecanoyl-CoA) (ECOAH4), EC 4.2.1.17, 4.2.1.74
   (S)-3-Hydroxydecanoyl-CoA ⇌ Trans-Dec-2-enoyl-CoA + H2O  (cytosol)
   Genes: k141_58_474
   Rhea 31191, 31192; KEGG R04744; MetaNetX MNXR97889

7. Acyl-CoA dehydrogenase (dodecanoyl-CoA) (ACOAD5f), EC 1.3.3.6, 1.3.8.7, 1.3.8.8, 1.3.99.-, 1.3.99.3
   Dodecanoyl-CoA (n-C12:0CoA) + FAD ⇌ Trans-Dodec-2-enoyl-CoA + FADH2  (cytosol)
   Genes: k141_49_58
   Rhea 31039, 31040; KEGG R03857; MetaNetX MNXR95299

8. 3-hydroxyacyl-CoA dehydratase (3-hydroxydodecanoyl-CoA) (ECOAH5), EC 4.2.1.17, 4.2.1.74
   (S)-3-Hydroxydodecanoyl-CoA ⇌ Trans-Dodec-2-enoyl-CoA + H2O  (cytosol)
   Genes: k141_58_474
   Rhea 31075, 31076; KEGG R04170; MetaNetX MNXR97890

9. Acyl-CoA dehydrogenase (tetradecanoyl-CoA) (ACOAD6f), EC 1.3.3.6, 1.3.8.7, 1.3.8.8, 1.3.8.9, 1.3.99.-, 1.3.99.3
   FAD + Tetradecanoyl-CoA (n-C14:0CoA) ⇌ FADH2 + Trans-Tetradec-2-enoyl-CoA  (cytosol)
   Genes: k141_49_58
   Rhea 28358, 28359; KEGG R03990; MetaNetX MNXR95300

10. 3-cis-2-trans-enoyl-CoA isomerase (CTECOAI6), EC 5.3.3.8
   Tetradecenoyl-CoA (n-C14:1CoA) ⇌ Trans-Tetradec-2-enoyl-CoA  (cytosol)
   Genes: k141_58_474
   MetaNetX MNXR96940

11. 3-hydroxyacyl-CoA dehydratase (3-hydroxytetradecanoyl-CoA) (ECOAH6), EC 4.2.1.17, 4.2.1.74
   (S)-3-Hydroxytetradecanoyl-CoA ⇌ H2O + Trans-Tetradec-2-enoyl-CoA  (cytosol)
   Genes: k141_58_474
   Rhea 31171, 31172; KEGG R04740; MetaNetX MNXR97891

12. Acyl-CoA dehydrogenase (octadecanoyl-CoA) (ACOAD8f)
   FAD + Stearoyl-CoA (n-C18:0CoA) ⇌ FADH2 + Trans-Octadec-2-enoyl-CoA  (cytosol)
   Genes: k141_49_58
   Rhea 40843, 40844; MetaNetX MNXR95317

13. 3-cis-2-trans-enoyl-CoA isomerase (CTECOAI8), EC 5.3.3.8
   Octadecenoyl-CoA (n-C18:1CoA) ⇌ Trans-Octadec-2-enoyl-CoA  (cytosol)
   Genes: k141_58_474
   MetaNetX MNXR96942

14. 3-hydroxyacyl-CoA dehydratase (3-hydroxyoctadecanoyl-CoA) (ECOAH8), EC 4.2.1.134, 4.2.1.17
   (S)-3-Hydroxyoctadecanoyl-CoA ⇌ H2O + Trans-Octadec-2-enoyl-CoA  (cytosol)
   Genes: k141_58_474
   MetaNetX MNXR97893

15. 3-cis-2-trans-enoyl-CoA isomerase (CTECOAI7), EC 5.3.3.8
   Hexadecenoyl-CoA (n-C16:1CoA) ⇌ Trans-Hexadec-2-enoyl-CoA  (cytosol)
   Genes: k141_58_474
   MetaNetX MNXR96941

16. Acyl-CoA dehydrogenase (hexadecanoyl-CoA) (ACOAD7f), EC 1.3.3.6, 1.3.8.7, 1.3.8.8, 1.3.8.9, 1.3.99.-, 1.3.99.3
   FAD + Palmitoyl-CoA (n-C16:0CoA) ⇌ FADH2 + Trans-Hexadec-2-enoyl-CoA  (cytosol)
   Genes: k141_49_58
   Rhea 30747, 30748; KEGG R01279; MetaNetX MNXR95301

17. 3-hydroxyacyl-CoA dehydratase (3-hydroxyhexadecanoyl-CoA) (ECOAH7), EC 4.2.1.17, 4.2.1.74
   (S)-3-Hydroxyhexadecanoyl-CoA ⇌ H2O + Trans-Hexadec-2-enoyl-CoA  (cytosol)
   Genes: k141_58_474
   Rhea 31163, 31164; KEGG R04738; MetaNetX MNXR97892

18. 3-hydroxyacyl-CoA dehydratase (3-hydroxybutanoyl-CoA) (ECOAH1), EC 4.2.1.150, 4.2.1.17, 4.2.1.55
   (S)-3-Hydroxybutanoyl-CoA ⇌ Crotonoyl-CoA + H2O  (cytosol)
   Genes: k141_58_474
   Rhea 26558, 26559; KEGG R03026; MetaNetX MNXR97883

19. Acyl-CoA dehydrogenase (butanoyl-CoA) (ACOAD1fr)
   Crotonoyl-CoA + FADH2 → Butanoyl-CoA + FAD  (cytosol)
   Genes: k141_49_58 or k141_58_228 or k141_58_229

20. Acetyl-CoA C-acyltransferase (butanoyl-CoA) (r) (ACACT2r), EC 2.3.1.16, 2.3.1.9
   Acetyl-CoA + Butanoyl-CoA ⇌ 3-Oxohexanoyl-CoA + CoA  (cytosol)
   Genes: k141_58_198
   Rhea 31111, 31112; KEGG R01177; MetaNetX MNXR95196

21. 3-hydroxyacyl-CoA dehydrogenase (3-oxohexanoyl-CoA) (HACD2), EC 1.1.1.211, 1.1.1.35
   3-Oxohexanoyl-CoA + H+ + NADH ⇌ (S)-3-Hydroxyhexanoyl-CoA + NAD+  (cytosol)
   Rhea 31143, 31144; KEGG R04748; MetaNetX MNXR100543

22. Acyl-CoA dehydrogenase (butanoyl-CoA) (ACOAD1f), EC 1.3.3.6, 1.3.8.1, 1.3.8.7, 1.3.99.-, 1.3.99.3
   Butanoyl-CoA + FAD → Crotonoyl-CoA + FADH2  (cytosol)
   Genes: k141_49_58
   Rhea 24004, 24005; KEGG R01175; MetaNetX MNXR95302

23. 3-hydroxyacyl-CoA dehydrogenase (3-oxooctadecanoyl-CoA) (HACD8i), EC 1.1.1.35
   (S)-3-Hydroxyoctadecanoyl-CoA + NAD+ → 3-Oxooctadecanoyl-CoA + H+ + NADH  (cytosol)
   MetaNetX MNXR100549

24. Acetyl-CoA acyltransferase (hexadecanoyl-CoA), (r) (ACACT8r)
   3-Oxooctadecanoyl-CoA + CoA ⇌ Acetyl-CoA + Palmitoyl-CoA (n-C16:0CoA)  (cytosol)
   Genes: k141_58_198
   Rhea 35279, 35280; MetaNetX MNXR95204

25. Acetyl-CoA C-acetyltransferase (ACACT1r), EC 2.3.1.9
   2 Acetyl-CoA ⇌ Acetoacetyl-CoA + CoA  (cytosol)
   Genes: k141_58_198
   Rhea 21036, 21037; KEGG R00238; MetaNetX MNXR95194

26. Acetyl-CoA C-acyltransferase (hexanoyl-CoA) (r) (ACACT3r), EC 2.3.1.9
   Acetyl-CoA + Hexanoyl-CoA (n-C6:0CoA) ⇌ 3-Oxooctanoyl-CoA + CoA  (cytosol)
   Genes: k141_58_198
   MetaNetX MNXR95197

27. 3-hydroxyacyl-CoA dehydrogenase (3-oxooctanoyl-CoA) (HACD3), EC 1.1.1.211, 1.1.1.35
   3-Oxooctanoyl-CoA + H+ + NADH ⇌ (S)-3-Hydroxyoctanoyl-CoA + NAD+  (cytosol)
   Rhea 31195, 31196; KEGG R04745; MetaNetX MNXR100544

28. Acetyl-CoA C-acyltransferase (octanoyl-CoA) (r) (ACACT4r), EC 2.3.1.16, 2.3.1.9
   Acetyl-CoA + Octanoyl-CoA (n-C8:0CoA) ⇌ 3-Oxodecanoyl-CoA + CoA  (cytosol)
   Genes: k141_58_198
   Rhea 31087, 31088; KEGG R03778; MetaNetX MNXR95198

29. 3-hydroxyacyl-CoA dehydrogenase (3-oxodecanoyl-CoA) (HACD4), EC 1.1.1.211, 1.1.1.35
   3-Oxodecanoyl-CoA + H+ + NADH ⇌ (S)-3-Hydroxydecanoyl-CoA + NAD+  (cytosol)
   Rhea 31187, 31188; KEGG R04743; MetaNetX MNXR100545

30. Acetyl-CoA C-acyltransferase (decanoyl-CoA) (r) (ACACT5r), EC 2.3.1.9
   Acetyl-CoA + Decanoyl-CoA (n-C10:0CoA) ⇌ 3-Oxododecanoyl-CoA + CoA  (cytosol)
   Genes: k141_58_198
   MetaNetX MNXR95199

31. Acetyl-CoA C-acyltransferase (dodecanoyl-CoA) (r) (ACACT6r), EC 2.3.1.16, 2.3.1.9
   Acetyl-CoA + Dodecanoyl-CoA (n-C12:0CoA) ⇌ 3-Oxotetradecanoyl-CoA + CoA  (cytosol)
   Genes: k141_58_198
   Rhea 31091, 31092; KEGG R03858; MetaNetX MNXR95201

32. 3-hydroxyacyl-CoA dehydrogenase (3-oxotetradecanoyl-CoA) (HACD6), EC 1.1.1.211, 1.1.1.35
   3-Oxotetradecanoyl-CoA + H+ + NADH ⇌ (S)-3-Hydroxytetradecanoyl-CoA + NAD+  (cytosol)
   Rhea 31167, 31168; KEGG R04739; MetaNetX MNXR100547

33. Acetyl-CoA C-acyltransferase (tetradecanoyl-CoA) (r) (ACACT7r), EC 2.3.1.155, 2.3.1.16, 2.3.1.9
   Acetyl-CoA + Tetradecanoyl-CoA (n-C14:0CoA) ⇌ 3-Oxohexadecanoyl-CoA + CoA  (cytosol)
   Genes: k141_58_198
   Rhea 18161, 18162; KEGG R03991; MetaNetX MNXR95203

34. 3-hydroxyacyl-CoA dehydrogenase (3-oxohexadecanoyl-CoA) (HACD7), EC 1.1.1.211, 1.1.1.35
   3-Oxohexadecanoyl-CoA + H+ + NADH ⇌ (S)-3-Hydroxyhexadecanoyl-CoA + NAD+  (cytosol)
   Rhea 31159, 31160; KEGG R04737; MetaNetX MNXR100548

35. Acetyl-CoA carboxylase (ACCOAC), EC 6.4.1.2
   Acetyl-CoA + ATP + Bicarbonate → ADP + H+ + Malonyl CoA + Phosphate  (cytosol)
   Genes: k141_12_1 or k141_16_2 or k141_53_102 or (k141_0_2 and k141_52_32) or (k141_12_1 and k141_53_102) or (k141_16_2 and k141_53_102) or (k141_52_32 and k141_52_342 and k141_53_102)
   Rhea 11308, 11309; KEGG R00742; MetaNetX MNXR95219

36. Malonyl-CoA-ACP transacylase (MCOATA), EC 2.3.1.-, 2.3.1.0, 2.3.1.39, 2.3.1.85, 2.3.1.86
   Acyl carrier protein + Malonyl CoA ⇌ CoA + Malonyl-[acyl-carrier protein]  (cytosol)
   Genes: k141_47_40 or k141_58_122 or (k141_58_122 and k141_58_124)
   KEGG R01626; MetaNetX MNXR101421

37. Acetyl-CoA C-acyltransferase (3-oxovaleryl-CoA) (VCACT)
   Acetyl-CoA + Propanoyl-CoA ⇌ 3-Ocopentanoyl-CoA + CoA  (cytosol)
   Genes: k141_58_198
   MetaNetX MNXR105195

38. 3-hydroxyacyl-CoA dehydrogenase (3-hydroxyacyl-CoA dehydrogenase (3-oxovaleryl-CoA)) (HVCD)
   3-Ocopentanoyl-CoA + H+ + NADH ⇌ 3-Hydroxypentoyl-CoA + NAD+  (cytosol)
   MetaNetX MNXR100745

39. 3-hydroxyacyl-CoA dehydratase (3-hydroxypentanoyl-CoA) (VECOAH)
   3-Hydroxypentoyl-CoA ⇌ H2O + Pent-2-enoyl-CoA  (cytosol)
   Genes: k141_58_474
   MetaNetX MNXR105198

Genes: k141_58_198, k141_12_1, k141_16_2, k141_53_102, k141_0_2, k141_52_32, k141_52_342, k141_49_58, k141_58_228, k141_58_229, k141_58_474, k141_47_40, k141_58_122, k141_58_124